Aflatoxin biosynthesis in Frankia sp. (strain EuI1c)
Subsystem of Path2Models BMID000000140209, a genome-scale metabolic model of Frankia sp. (strain EuI1c). It holds 1 reaction and 3 genes.
The model assigns no subsystems; reactions are grouped by the KEGG pathway of their KEGG reaction, so a group may be only a fragment of its pathway. Arrows are two-way because the pipeline did not curate directions.

1. Acetyl-CoA:carbon-dioxide ligase (ADP-forming), EC 6.4.1.2
   H(+) + malonyl-CoA(5-) + ADP + phosphate <-> acetyl-CoA(4-) + ATP + bicarbonate  (intracellular)
   Genes: FraEuI1c_6163 or FraEuI1c_1633 or FraEuI1c_6121

Genes: FraEuI1c_6163, FraEuI1c_1633, FraEuI1c_6121